One subsystem of The Consensus Genome-Scale Metabolic Model of Yeast (kaistsystemsbiology/MEResource), a genome-scale metabolic model of Saccharomyces cerevisiae S288C: 1104 reactions and 145 genes (part 5 of 7).
The model file names no subsystems; reactions are grouped by the subsystem or pathway that their identifiers have in BiGG, VMH, KEGG or MetaCyc, so a group may be only a fragment of its pathway.

reaction | equation | compartment | EC | gene rule | PMID
TAG (1-16:0, 2-16:1, 3-16:1) transport, ER membrane-lipid particle | triglyceride (1-16:0, 2-16:1, 3-16:1) [endoplasmic reticulum membrane] <-> triglyceride (1-16:0, 2-16:1, 3-16:1) [lipid particle] | several | - | - | -
TAG (1-16:0, 2-16:1, 3-18:0) transport, ER membrane-lipid particle | triglyceride (1-16:0, 2-16:1, 3-18:0) [endoplasmic reticulum membrane] <-> triglyceride (1-16:0, 2-16:1, 3-18:0) [lipid particle] | several | - | - | -
TAG (1-16:0, 2-16:1, 3-18:1) transport, ER membrane-lipid particle | triglyceride (1-16:0, 2-16:1, 3-18:1) [endoplasmic reticulum membrane] <-> triglyceride (1-16:0, 2-16:1, 3-18:1) [lipid particle] | several | - | - | -
TAG (1-16:1, 2-16:1, 3-16:0) transport, ER membrane-lipid particle | triglyceride (1-16:1, 2-16:1, 3-16:0) [endoplasmic reticulum membrane] <-> triglyceride (1-16:1, 2-16:1, 3-16:0) [lipid particle] | several | - | - | -
TAG (1-16:1, 2-16:1, 3-16:1) transport, ER membrane-lipid particle | triglyceride (1-16:1, 2-16:1, 3-16:1) [endoplasmic reticulum membrane] <-> triglyceride (1-16:1, 2-16:1, 3-16:1) [lipid particle] | several | - | - | -
TAG (1-16:1, 2-16:1, 3-18:0) transport, ER membrane-lipid particle | triglyceride (1-16:1, 2-16:1, 3-18:0) [endoplasmic reticulum membrane] <-> triglyceride (1-16:1, 2-16:1, 3-18:0) [lipid particle] | several | - | - | -
TAG (1-16:1, 2-16:1, 3-18:1) transport, ER membrane-lipid particle | triglyceride (1-16:1, 2-16:1, 3-18:1) [endoplasmic reticulum membrane] <-> triglyceride (1-16:1, 2-16:1, 3-18:1) [lipid particle] | several | - | - | -
TAG (1-18:0, 2-16:1, 3-16:0) transport, ER membrane-lipid particle | triglyceride (1-18:0, 2-16:1, 3-16:0) [endoplasmic reticulum membrane] <-> triglyceride (1-18:0, 2-16:1, 3-16:0) [lipid particle] | several | - | - | -
TAG (1-18:0, 2-16:1, 3-16:1) transport, ER membrane-lipid particle | triglyceride (1-18:0, 2-16:1, 3-16:1) [endoplasmic reticulum membrane] <-> triglyceride (1-18:0, 2-16:1, 3-16:1) [lipid particle] | several | - | - | -
TAG (1-18:0, 2-16:1, 3-18:0) transport, ER membrane-lipid particle | triglyceride (1-18:0, 2-16:1, 3-18:0) [endoplasmic reticulum membrane] <-> triglyceride (1-18:0, 2-16:1, 3-18:0) [lipid particle] | several | - | - | -
TAG (1-18:0, 2-16:1, 3-18:1) transport, ER membrane-lipid particle | triglyceride (1-18:0, 2-16:1, 3-18:1) [endoplasmic reticulum membrane] <-> triglyceride (1-18:0, 2-16:1, 3-18:1) [lipid particle] | several | - | - | -
TAG (1-18:1, 2-16:1, 3-16:0) transport, ER membrane-lipid particle | triglyceride (1-18:1, 2-16:1, 3-16:0) [endoplasmic reticulum membrane] <-> triglyceride (1-18:1, 2-16:1, 3-16:0) [lipid particle] | several | - | - | -
TAG (1-18:1, 2-16:1, 3-16:1) transport, ER membrane-lipid particle | triglyceride (1-18:1, 2-16:1, 3-16:1) [endoplasmic reticulum membrane] <-> triglyceride (1-18:1, 2-16:1, 3-16:1) [lipid particle] | several | - | - | -
TAG (1-18:1, 2-16:1, 3-18:0) transport, ER membrane-lipid particle | triglyceride (1-18:1, 2-16:1, 3-18:0) [endoplasmic reticulum membrane] <-> triglyceride (1-18:1, 2-16:1, 3-18:0) [lipid particle] | several | - | - | -
TAG (1-18:1, 2-16:1, 3-18:1) transport, ER membrane-lipid particle | triglyceride (1-18:1, 2-16:1, 3-18:1) [endoplasmic reticulum membrane] <-> triglyceride (1-18:1, 2-16:1, 3-18:1) [lipid particle] | several | - | - | -
TAG (1-16:0, 2-18:1, 3-16:0) transport, ER membrane-lipid particle | triglyceride (1-16:0, 2-18:1, 3-16:0) [endoplasmic reticulum membrane] <-> triglyceride (1-16:0, 2-18:1, 3-16:0) [lipid particle] | several | - | - | -
TAG (1-16:0, 2-18:1, 3-16:1) transport, ER membrane-lipid particle | triglyceride (1-16:0, 2-18:1, 3-16:1) [endoplasmic reticulum membrane] <-> triglyceride (1-16:0, 2-18:1, 3-16:1) [lipid particle] | several | - | - | -
TAG (1-16:0, 2-18:1, 3-18:0) transport, ER membrane-lipid particle | triglyceride (1-16:0, 2-18:1, 3-18:0) [endoplasmic reticulum membrane] <-> triglyceride (1-16:0, 2-18:1, 3-18:0) [lipid particle] | several | - | - | -
TAG (1-16:0, 2-18:1, 3-18:1) transport, ER membrane-lipid particle | triglyceride (1-16:0, 2-18:1, 3-18:1) [endoplasmic reticulum membrane] <-> triglyceride (1-16:0, 2-18:1, 3-18:1) [lipid particle] | several | - | - | -
TAG (1-16:1, 2-18:1, 3-16:0) transport, ER membrane-lipid particle | triglyceride (1-16:1, 2-18:1, 3-16:0) [endoplasmic reticulum membrane] <-> triglyceride (1-16:1, 2-18:1, 3-16:0) [lipid particle] | several | - | - | -
TAG (1-16:1, 2-18:1, 3-16:1) transport, ER membrane-lipid particle | triglyceride (1-16:1, 2-18:1, 3-16:1) [endoplasmic reticulum membrane] <-> triglyceride (1-16:1, 2-18:1, 3-16:1) [lipid particle] | several | - | - | -
TAG (1-16:1, 2-18:1, 3-18:0) transport, ER membrane-lipid particle | triglyceride (1-16:1, 2-18:1, 3-18:0) [endoplasmic reticulum membrane] <-> triglyceride (1-16:1, 2-18:1, 3-18:0) [lipid particle] | several | - | - | -
TAG (1-16:1, 2-18:1, 3-18:1) transport, ER membrane-lipid particle | triglyceride (1-16:1, 2-18:1, 3-18:1) [endoplasmic reticulum membrane] <-> triglyceride (1-16:1, 2-18:1, 3-18:1) [lipid particle] | several | - | - | -
TAG (1-18:0, 2-18:1, 3-16:0) transport, ER membrane-lipid particle | triglyceride (1-18:0, 2-18:1, 3-16:0) [endoplasmic reticulum membrane] <-> triglyceride (1-18:0, 2-18:1, 3-16:0) [lipid particle] | several | - | - | -
TAG (1-18:0, 2-18:1, 3-16:1) transport, ER membrane-lipid particle | triglyceride (1-18:0, 2-18:1, 3-16:1) [endoplasmic reticulum membrane] <-> triglyceride (1-18:0, 2-18:1, 3-16:1) [lipid particle] | several | - | - | -
TAG (1-18:0, 2-18:1, 3-18:0) transport, ER membrane-lipid particle | triglyceride (1-18:0, 2-18:1, 3-18:0) [endoplasmic reticulum membrane] <-> triglyceride (1-18:0, 2-18:1, 3-18:0) [lipid particle] | several | - | - | -
TAG (1-18:0, 2-18:1, 3-18:1) transport, ER membrane-lipid particle | triglyceride (1-18:0, 2-18:1, 3-18:1) [endoplasmic reticulum membrane] <-> triglyceride (1-18:0, 2-18:1, 3-18:1) [lipid particle] | several | - | - | -
TAG (1-18:1, 2-18:1, 3-16:0) transport, ER membrane-lipid particle | triglyceride (1-18:1, 2-18:1, 3-16:0) [endoplasmic reticulum membrane] <-> triglyceride (1-18:1, 2-18:1, 3-16:0) [lipid particle] | several | - | - | -
TAG (1-18:1, 2-18:1, 3-16:1) transport, ER membrane-lipid particle | triglyceride (1-18:1, 2-18:1, 3-16:1) [endoplasmic reticulum membrane] <-> triglyceride (1-18:1, 2-18:1, 3-16:1) [lipid particle] | several | - | - | -
TAG (1-18:1, 2-18:1, 3-18:0) transport, ER membrane-lipid particle | triglyceride (1-18:1, 2-18:1, 3-18:0) [endoplasmic reticulum membrane] <-> triglyceride (1-18:1, 2-18:1, 3-18:0) [lipid particle] | several | - | - | -
TAG (1-18:1, 2-18:1, 3-18:1) transport, ER membrane-lipid particle | triglyceride (1-18:1, 2-18:1, 3-18:1) [endoplasmic reticulum membrane] <-> triglyceride (1-18:1, 2-18:1, 3-18:1) [lipid particle] | several | - | - | -
ergosteryl palmitoleate transport, ER membrane-lipid particle | ergosteryl palmitoleate [endoplasmic reticulum membrane] <-> ergosteryl palmitoleate [lipid particle] | several | - | - | -
ergosteryl oleate transport, ER membrane-lipid particle | ergosteryl oleate [endoplasmic reticulum membrane] <-> ergosteryl oleate [lipid particle] | several | - | - | -
episteryl palmitoleate transport, ER membrane-lipid particle | episteryl palmitoleate [endoplasmic reticulum membrane] <-> episteryl palmitoleate [lipid particle] | several | - | - | -
episteryl oleate transport, ER membrane-lipid particle | episteryl oleate [endoplasmic reticulum membrane] <-> episteryl oleate [lipid particle] | several | - | - | -
fecosteryl palmitoleate transport, ER membrane-lipid particle | fecosteryl palmitoleate [endoplasmic reticulum membrane] <-> fecosteryl palmitoleate [lipid particle] | several | - | - | -
fecosteryl oleate transport, ER membrane-lipid particle | fecosteryl oleate [endoplasmic reticulum membrane] <-> fecosteryl oleate [lipid particle] | several | - | - | -
lanosteryl palmitoleate transport, ER membrane-lipid particle | lanosteryl palmitoleate [endoplasmic reticulum membrane] <-> lanosteryl palmitoleate [lipid particle] | several | - | - | -
lanosteryl oleate transport, ER membrane-lipid particle | lanosteryl oleate [endoplasmic reticulum membrane] <-> lanosteryl oleate [lipid particle] | several | - | - | -
zymosteryl palmitoleate transport, ER membrane-lipid particle | zymosteryl palmitoleate [endoplasmic reticulum membrane] <-> zymosteryl palmitoleate [lipid particle] | several | - | - | -
zymosteryl oleate transport, ER membrane-lipid particle | zymosteryl oleate [endoplasmic reticulum membrane] <-> zymosteryl oleate [lipid particle] | several | - | - | -
phosphatidylcholine (1-16:0, 2-16:1) transport, ER membrane-lipid particle | phosphatidylcholine (1-16:0, 2-16:1) [endoplasmic reticulum membrane] <-> phosphatidylcholine (1-16:0, 2-16:1) [lipid particle] | several | - | - | -
phosphatidylcholine (1-16:1, 2-16:1) transport, ER membrane-lipid particle | phosphatidylcholine (1-16:1, 2-16:1) [endoplasmic reticulum membrane] <-> phosphatidylcholine (1-16:1, 2-16:1) [lipid particle] | several | - | - | -
phosphatidylcholine (1-18:0, 2-16:1) transport, ER membrane-lipid particle | phosphatidylcholine (1-18:0, 2-16:1) [endoplasmic reticulum membrane] <-> phosphatidylcholine (1-18:0, 2-16:1) [lipid particle] | several | - | - | -
phosphatidylcholine (1-18:1, 2-16:1) transport, ER membrane-lipid particle | phosphatidylcholine (1-18:1, 2-16:1) [endoplasmic reticulum membrane] <-> phosphatidylcholine (1-18:1, 2-16:1) [lipid particle] | several | - | - | -
phosphatidylcholine (1-16:0, 2-18:1) transport, ER membrane-lipid particle | phosphatidylcholine (1-16:0, 2-18:1) [endoplasmic reticulum membrane] <-> phosphatidylcholine (1-16:0, 2-18:1) [lipid particle] | several | - | - | -
phosphatidylcholine (1-16:1, 2-18:1) transport, ER membrane-lipid particle | phosphatidylcholine (1-16:1, 2-18:1) [endoplasmic reticulum membrane] <-> phosphatidylcholine (1-16:1, 2-18:1) [lipid particle] | several | - | - | -
phosphatidylcholine (1-18:0, 2-18:1) transport, ER membrane-lipid particle | phosphatidylcholine (1-18:0, 2-18:1) [endoplasmic reticulum membrane] <-> phosphatidylcholine (1-18:0, 2-18:1) [lipid particle] | several | - | - | -
phosphatidylcholine (1-18:1, 2-18:1) transport, ER membrane-lipid particle | phosphatidylcholine (1-18:1, 2-18:1) [endoplasmic reticulum membrane] <-> phosphatidylcholine (1-18:1, 2-18:1) [lipid particle] | several | - | - | -
1-acylglycerophosphocholine (16:0) transport, ER membrane-lipid particle | 1-acylglycerophosphocholine (16:0) [endoplasmic reticulum membrane] <-> 1-acylglycerophosphocholine (16:0) [lipid particle] | several | - | - | -
1-acylglycerophosphocholine (16:1) transport, ER membrane-lipid particle | 1-acylglycerophosphocholine (16:1) [endoplasmic reticulum membrane] <-> 1-acylglycerophosphocholine (16:1) [lipid particle] | several | - | - | -
1-acylglycerophosphocholine (18:0) transport, ER membrane-lipid particle | 1-acylglycerophosphocholine (18:0) [endoplasmic reticulum membrane] <-> 1-acylglycerophosphocholine (18:0) [lipid particle] | several | - | - | -
1-acylglycerophosphocholine (18:1) transport, ER membrane-lipid particle | 1-acylglycerophosphocholine (18:1) [endoplasmic reticulum membrane] <-> 1-acylglycerophosphocholine (18:1) [lipid particle] | several | - | - | -
1-acylglycerophosphoethanolamine (16:0) transport, ER membrane-lipid particle | 1-acylglycerophosphoethanolamine (16:0) [endoplasmic reticulum membrane] <-> 1-acylglycerophosphoethanolamine (16:0) [lipid particle] | several | - | - | -
1-acylglycerophosphoethanolamine (16:1) transport, ER membrane-lipid particle | 1-acylglycerophosphoethanolamine (16:1) [endoplasmic reticulum membrane] <-> 1-acylglycerophosphoethanolamine (16:1) [lipid particle] | several | - | - | -
1-acylglycerophosphoethanolamine (18:0) transport, ER membrane-lipid particle | 1-acylglycerophosphoethanolamine (18:0) [endoplasmic reticulum membrane] <-> 1-acylglycerophosphoethanolamine (18:0) [lipid particle] | several | - | - | -
1-acylglycerophosphoethanolamine (18:1) transport, ER membrane-lipid particle | 1-acylglycerophosphoethanolamine (18:1) [endoplasmic reticulum membrane] <-> 1-acylglycerophosphoethanolamine (18:1) [lipid particle] | several | - | - | -
phosphatidate (1-16:0, 2-18:1) transport, lipid particle-ER membrane | phosphatidate (1-16:0, 2-18:1) [lipid particle] <-> phosphatidate (1-16:0, 2-18:1) [endoplasmic reticulum membrane] | several | - | - | -
phosphatidate (1-16:0, 2-18:1) transport, ER membrane-mitochondrial membrane | phosphatidate (1-16:0, 2-18:1) [endoplasmic reticulum membrane] <-> phosphatidate (1-16:0, 2-18:1) [mitochondrial membrane] | several | - | - | -
phosphatidate (1-16:0, 2-18:1) transport, ER membrane-Golgi membrane | phosphatidate (1-16:0, 2-18:1) [endoplasmic reticulum membrane] <-> phosphatidate (1-16:0, 2-18:1) [Golgi membrane] | several | - | - | -
phosphatidate (1-16:0, 2-18:1) transport, ER membrane-vacuolar membrane | phosphatidate (1-16:0, 2-18:1) [endoplasmic reticulum membrane] <-> phosphatidate (1-16:0, 2-18:1) [vacuolar membrane] | several | - | - | -
phosphatidate (1-16:0, 2-18:1) transport, cell envelope-ER membrane | phosphatidate (1-16:0, 2-18:1) [cell envelope] <-> phosphatidate (1-16:0, 2-18:1) [endoplasmic reticulum membrane] | several | - | - | -
phosphatidate (1-16:0, 2-18:1) [endoplasmic reticulum membrane] SLIME rxn | phosphatidate (1-16:0, 2-18:1) [endoplasmic reticulum membrane] -> 0.67494 phosphatidate backbone [endoplasmic reticulum membrane] + 0.256429 C16:0 chain [cytoplasm] + 0.282467 C18:1 chain [cytoplasm] | several | - | - | -
phosphatidate transport | phosphatidate backbone [endoplasmic reticulum membrane] -> phosphatidate backbone [cytoplasm] | several | - | - | -
phosphatidate (1-16:1, 2-18:1) transport, lipid particle-ER membrane | phosphatidate (1-16:1, 2-18:1) [lipid particle] <-> phosphatidate (1-16:1, 2-18:1) [endoplasmic reticulum membrane] | several | - | - | -
phosphatidate (1-16:1, 2-18:1) transport, ER membrane-mitochondrial membrane | phosphatidate (1-16:1, 2-18:1) [endoplasmic reticulum membrane] <-> phosphatidate (1-16:1, 2-18:1) [mitochondrial membrane] | several | - | - | -
phosphatidate (1-16:1, 2-18:1) transport, ER membrane-Golgi membrane | phosphatidate (1-16:1, 2-18:1) [endoplasmic reticulum membrane] <-> phosphatidate (1-16:1, 2-18:1) [Golgi membrane] | several | - | - | -
phosphatidate (1-16:1, 2-18:1) transport, ER membrane-vacuolar membrane | phosphatidate (1-16:1, 2-18:1) [endoplasmic reticulum membrane] <-> phosphatidate (1-16:1, 2-18:1) [vacuolar membrane] | several | - | - | -
phosphatidate (1-16:1, 2-18:1) transport, cell envelope-ER membrane | phosphatidate (1-16:1, 2-18:1) [cell envelope] <-> phosphatidate (1-16:1, 2-18:1) [endoplasmic reticulum membrane] | several | - | - | -
phosphatidate (1-16:1, 2-18:1) [endoplasmic reticulum membrane] SLIME rxn | phosphatidate (1-16:1, 2-18:1) [endoplasmic reticulum membrane] -> 0.672924 phosphatidate backbone [endoplasmic reticulum membrane] + 0.254413 C16:1 chain [cytoplasm] + 0.282467 C18:1 chain [cytoplasm] | several | - | - | -
phosphatidate (1-18:0, 2-18:1) transport, lipid particle-ER membrane | phosphatidate (1-18:0, 2-18:1) [lipid particle] <-> phosphatidate (1-18:0, 2-18:1) [endoplasmic reticulum membrane] | several | - | - | -
phosphatidate (1-18:0, 2-18:1) transport, ER membrane-Golgi membrane | phosphatidate (1-18:0, 2-18:1) [endoplasmic reticulum membrane] <-> phosphatidate (1-18:0, 2-18:1) [Golgi membrane] | several | - | - | -
phosphatidate (1-18:0, 2-18:1) transport, ER membrane-vacuolar membrane | phosphatidate (1-18:0, 2-18:1) [endoplasmic reticulum membrane] <-> phosphatidate (1-18:0, 2-18:1) [vacuolar membrane] | several | - | - | -
phosphatidate (1-18:0, 2-18:1) transport, cell envelope-ER membrane | phosphatidate (1-18:0, 2-18:1) [cell envelope] <-> phosphatidate (1-18:0, 2-18:1) [endoplasmic reticulum membrane] | several | - | - | -
phosphatidate (1-18:0, 2-18:1) [endoplasmic reticulum membrane] SLIME rxn | phosphatidate (1-18:0, 2-18:1) [endoplasmic reticulum membrane] -> 0.702993 phosphatidate backbone [endoplasmic reticulum membrane] + 0.284483 C18:0 chain [cytoplasm] + 0.282467 C18:1 chain [cytoplasm] | several | - | - | -
phosphatidate (1-18:1, 2-18:1) transport, lipid particle-ER membrane | phosphatidate (1-18:1, 2-18:1) [lipid particle] <-> phosphatidate (1-18:1, 2-18:1) [endoplasmic reticulum membrane] | several | - | - | -
phosphatidate (1-18:1, 2-18:1) transport, ER membrane-Golgi membrane | phosphatidate (1-18:1, 2-18:1) [endoplasmic reticulum membrane] <-> phosphatidate (1-18:1, 2-18:1) [Golgi membrane] | several | - | - | -
phosphatidate (1-18:1, 2-18:1) transport, ER membrane-vacuolar membrane | phosphatidate (1-18:1, 2-18:1) [endoplasmic reticulum membrane] <-> phosphatidate (1-18:1, 2-18:1) [vacuolar membrane] | several | - | - | -
phosphatidate (1-18:1, 2-18:1) transport, cell envelope-ER membrane | phosphatidate (1-18:1, 2-18:1) [cell envelope] <-> phosphatidate (1-18:1, 2-18:1) [endoplasmic reticulum membrane] | several | - | - | -
phosphatidate (1-18:1, 2-18:1) [endoplasmic reticulum membrane] SLIME rxn | phosphatidate (1-18:1, 2-18:1) [endoplasmic reticulum membrane] -> 0.700978 phosphatidate backbone [endoplasmic reticulum membrane] + 0.564934 C18:1 chain [cytoplasm] | several | - | - | -
phosphatidyl-L-serine (1-16:0, 2-16:1) transport, ER membrane-mitochondrial membrane | phosphatidyl-L-serine (1-16:0, 2-16:1) [endoplasmic reticulum membrane] <-> phosphatidyl-L-serine (1-16:0, 2-16:1) [mitochondrial membrane] | several | - | - | -
phosphatidyl-L-serine (1-16:1, 2-16:1) transport, ER membrane-mitochondrial membrane | phosphatidyl-L-serine (1-16:1, 2-16:1) [endoplasmic reticulum membrane] <-> phosphatidyl-L-serine (1-16:1, 2-16:1) [mitochondrial membrane] | several | - | - | -
phosphatidyl-L-serine (1-18:0, 2-16:1) transport, ER membrane-mitochondrial membrane | phosphatidyl-L-serine (1-18:0, 2-16:1) [endoplasmic reticulum membrane] <-> phosphatidyl-L-serine (1-18:0, 2-16:1) [mitochondrial membrane] | several | - | - | -
phosphatidyl-L-serine (1-18:1, 2-16:1) transport, ER membrane-mitochondrial membrane | phosphatidyl-L-serine (1-18:1, 2-16:1) [endoplasmic reticulum membrane] <-> phosphatidyl-L-serine (1-18:1, 2-16:1) [mitochondrial membrane] | several | - | - | -
phosphatidyl-L-serine (1-16:0, 2-18:1) transport, ER membrane-mitochondrial membrane | phosphatidyl-L-serine (1-16:0, 2-18:1) [endoplasmic reticulum membrane] <-> phosphatidyl-L-serine (1-16:0, 2-18:1) [mitochondrial membrane] | several | - | - | -
phosphatidyl-L-serine (1-16:1, 2-18:1) transport, ER membrane-mitochondrial membrane | phosphatidyl-L-serine (1-16:1, 2-18:1) [endoplasmic reticulum membrane] <-> phosphatidyl-L-serine (1-16:1, 2-18:1) [mitochondrial membrane] | several | - | - | -
phosphatidyl-L-serine (1-18:0, 2-18:1) transport, ER membrane-mitochondrial membrane | phosphatidyl-L-serine (1-18:0, 2-18:1) [endoplasmic reticulum membrane] <-> phosphatidyl-L-serine (1-18:0, 2-18:1) [mitochondrial membrane] | several | - | - | -
phosphatidyl-L-serine (1-18:1, 2-18:1) transport, ER membrane-mitochondrial membrane | phosphatidyl-L-serine (1-18:1, 2-18:1) [endoplasmic reticulum membrane] <-> phosphatidyl-L-serine (1-18:1, 2-18:1) [mitochondrial membrane] | several | - | - | -
phosphatidylethanolamine (1-16:0, 2-16:1) transport, mitochondrial membrane-ER membrane | phosphatidylethanolamine (1-16:0, 2-16:1) [mitochondrial membrane] <-> phosphatidylethanolamine (1-16:0, 2-16:1) [endoplasmic reticulum membrane] | several | - | - | -
phosphatidylethanolamine (1-16:0, 2-16:1) [endoplasmic reticulum membrane] SLIME rxn | phosphatidylethanolamine (1-16:0, 2-16:1) [endoplasmic reticulum membrane] -> 0.689954 phosphatidylethanolamine backbone [endoplasmic reticulum membrane] + 0.256429 C16:0 chain [cytoplasm] + 0.254413 C16:1 chain [cytoplasm] | several | - | - | -
phosphatidylethanolamine transport, ER membrane-cytoplasm | phosphatidylethanolamine backbone [endoplasmic reticulum membrane] <-> phosphatidylethanolamine backbone [cytoplasm] | several | - | - | -
phosphatidylethanolamine (1-16:0, 2-16:1) transport, ER membrane-lipid particle | phosphatidylethanolamine (1-16:0, 2-16:1) [endoplasmic reticulum membrane] <-> phosphatidylethanolamine (1-16:0, 2-16:1) [lipid particle] | several | - | - | -
phosphatidylethanolamine (1-16:0, 2-16:1) transport, Golgi membrane-ER membrane | phosphatidylethanolamine (1-16:0, 2-16:1) [Golgi membrane] <-> phosphatidylethanolamine (1-16:0, 2-16:1) [endoplasmic reticulum membrane] | several | - | DRS2 [YAL026C] | -
phosphatidylethanolamine (1-16:0, 2-16:1) transport, vacuolar membrane-ER membrane | phosphatidylethanolamine (1-16:0, 2-16:1) [vacuolar membrane] <-> phosphatidylethanolamine (1-16:0, 2-16:1) [endoplasmic reticulum membrane] | several | - | - | -
phosphatidylethanolamine (1-16:0, 2-16:1) transport, ER membrane-cell envelope | phosphatidylethanolamine (1-16:0, 2-16:1) [endoplasmic reticulum membrane] <-> phosphatidylethanolamine (1-16:0, 2-16:1) [cell envelope] | several | - | DRS2 [YAL026C] | -
phosphatidylethanolamine (1-16:1, 2-16:1) transport, mitochondrial membrane-ER membrane | phosphatidylethanolamine (1-16:1, 2-16:1) [mitochondrial membrane] <-> phosphatidylethanolamine (1-16:1, 2-16:1) [endoplasmic reticulum membrane] | several | - | - | -
phosphatidylethanolamine (1-16:1, 2-16:1) [endoplasmic reticulum membrane] SLIME rxn | phosphatidylethanolamine (1-16:1, 2-16:1) [endoplasmic reticulum membrane] -> 0.687939 phosphatidylethanolamine backbone [endoplasmic reticulum membrane] + 0.508826 C16:1 chain [cytoplasm] | several | - | - | -
phosphatidylethanolamine (1-16:1, 2-16:1) transport, ER membrane-lipid particle | phosphatidylethanolamine (1-16:1, 2-16:1) [endoplasmic reticulum membrane] <-> phosphatidylethanolamine (1-16:1, 2-16:1) [lipid particle] | several | - | - | -
phosphatidylethanolamine (1-16:1, 2-16:1) transport, Golgi membrane-ER membrane | phosphatidylethanolamine (1-16:1, 2-16:1) [Golgi membrane] <-> phosphatidylethanolamine (1-16:1, 2-16:1) [endoplasmic reticulum membrane] | several | - | DRS2 [YAL026C] | -
phosphatidylethanolamine (1-16:1, 2-16:1) transport, vacuolar membrane-ER membrane | phosphatidylethanolamine (1-16:1, 2-16:1) [vacuolar membrane] <-> phosphatidylethanolamine (1-16:1, 2-16:1) [endoplasmic reticulum membrane] | several | - | - | -
phosphatidylethanolamine (1-16:1, 2-16:1) transport, ER membrane-cell envelope | phosphatidylethanolamine (1-16:1, 2-16:1) [endoplasmic reticulum membrane] <-> phosphatidylethanolamine (1-16:1, 2-16:1) [cell envelope] | several | - | DRS2 [YAL026C] | -
phosphatidylethanolamine (1-18:0, 2-16:1) transport, mitochondrial membrane-ER membrane | phosphatidylethanolamine (1-18:0, 2-16:1) [mitochondrial membrane] <-> phosphatidylethanolamine (1-18:0, 2-16:1) [endoplasmic reticulum membrane] | several | - | - | -
phosphatidylethanolamine (1-18:0, 2-16:1) [endoplasmic reticulum membrane] SLIME rxn | phosphatidylethanolamine (1-18:0, 2-16:1) [endoplasmic reticulum membrane] -> 0.718008 phosphatidylethanolamine backbone [endoplasmic reticulum membrane] + 0.254413 C16:1 chain [cytoplasm] + 0.284483 C18:0 chain [cytoplasm] | several | - | - | -
phosphatidylethanolamine (1-18:0, 2-16:1) transport, ER membrane-lipid particle | phosphatidylethanolamine (1-18:0, 2-16:1) [endoplasmic reticulum membrane] <-> phosphatidylethanolamine (1-18:0, 2-16:1) [lipid particle] | several | - | - | -
phosphatidylethanolamine (1-18:0, 2-16:1) transport, Golgi membrane-ER membrane | phosphatidylethanolamine (1-18:0, 2-16:1) [Golgi membrane] <-> phosphatidylethanolamine (1-18:0, 2-16:1) [endoplasmic reticulum membrane] | several | - | DRS2 [YAL026C] | -
phosphatidylethanolamine (1-18:0, 2-16:1) transport, vacuolar membrane-ER membrane | phosphatidylethanolamine (1-18:0, 2-16:1) [vacuolar membrane] <-> phosphatidylethanolamine (1-18:0, 2-16:1) [endoplasmic reticulum membrane] | several | - | - | -
phosphatidylethanolamine (1-18:0, 2-16:1) transport, ER membrane-cell envelope | phosphatidylethanolamine (1-18:0, 2-16:1) [endoplasmic reticulum membrane] <-> phosphatidylethanolamine (1-18:0, 2-16:1) [cell envelope] | several | - | DRS2 [YAL026C] | -
phosphatidylethanolamine (1-18:1, 2-16:1) transport, mitochondrial membrane-ER membrane | phosphatidylethanolamine (1-18:1, 2-16:1) [mitochondrial membrane] <-> phosphatidylethanolamine (1-18:1, 2-16:1) [endoplasmic reticulum membrane] | several | - | - | -
phosphatidylethanolamine (1-18:1, 2-16:1) [endoplasmic reticulum membrane] SLIME rxn | phosphatidylethanolamine (1-18:1, 2-16:1) [endoplasmic reticulum membrane] -> 0.715992 phosphatidylethanolamine backbone [endoplasmic reticulum membrane] + 0.254413 C16:1 chain [cytoplasm] + 0.282467 C18:1 chain [cytoplasm] | several | - | - | -
phosphatidylethanolamine (1-18:1, 2-16:1) transport, ER membrane-lipid particle | phosphatidylethanolamine (1-18:1, 2-16:1) [endoplasmic reticulum membrane] <-> phosphatidylethanolamine (1-18:1, 2-16:1) [lipid particle] | several | - | - | -
phosphatidylethanolamine (1-18:1, 2-16:1) transport, Golgi membrane-ER membrane | phosphatidylethanolamine (1-18:1, 2-16:1) [Golgi membrane] <-> phosphatidylethanolamine (1-18:1, 2-16:1) [endoplasmic reticulum membrane] | several | - | DRS2 [YAL026C] | -
phosphatidylethanolamine (1-18:1, 2-16:1) transport, vacuolar membrane-ER membrane | phosphatidylethanolamine (1-18:1, 2-16:1) [vacuolar membrane] <-> phosphatidylethanolamine (1-18:1, 2-16:1) [endoplasmic reticulum membrane] | several | - | - | -
phosphatidylethanolamine (1-18:1, 2-16:1) transport, ER membrane-cell envelope | phosphatidylethanolamine (1-18:1, 2-16:1) [endoplasmic reticulum membrane] <-> phosphatidylethanolamine (1-18:1, 2-16:1) [cell envelope] | several | - | DRS2 [YAL026C] | -
phosphatidylethanolamine (1-16:0, 2-18:1) transport, mitochondrial membrane-ER membrane | phosphatidylethanolamine (1-16:0, 2-18:1) [mitochondrial membrane] <-> phosphatidylethanolamine (1-16:0, 2-18:1) [endoplasmic reticulum membrane] | several | - | - | -
phosphatidylethanolamine (1-16:0, 2-18:1) [endoplasmic reticulum membrane] SLIME rxn | phosphatidylethanolamine (1-16:0, 2-18:1) [endoplasmic reticulum membrane] -> 0.718008 phosphatidylethanolamine backbone [endoplasmic reticulum membrane] + 0.256429 C16:0 chain [cytoplasm] + 0.282467 C18:1 chain [cytoplasm] | several | - | - | -
phosphatidylethanolamine (1-16:0, 2-18:1) transport, ER membrane-lipid particle | phosphatidylethanolamine (1-16:0, 2-18:1) [endoplasmic reticulum membrane] <-> phosphatidylethanolamine (1-16:0, 2-18:1) [lipid particle] | several | - | - | -
phosphatidylethanolamine (1-16:0, 2-18:1) transport, Golgi membrane-ER membrane | phosphatidylethanolamine (1-16:0, 2-18:1) [Golgi membrane] <-> phosphatidylethanolamine (1-16:0, 2-18:1) [endoplasmic reticulum membrane] | several | - | DRS2 [YAL026C] | -
phosphatidylethanolamine (1-16:0, 2-18:1) transport, vacuolar membrane-ER membrane | phosphatidylethanolamine (1-16:0, 2-18:1) [vacuolar membrane] <-> phosphatidylethanolamine (1-16:0, 2-18:1) [endoplasmic reticulum membrane] | several | - | - | -
phosphatidylethanolamine (1-16:0, 2-18:1) transport, ER membrane-cell envelope | phosphatidylethanolamine (1-16:0, 2-18:1) [endoplasmic reticulum membrane] <-> phosphatidylethanolamine (1-16:0, 2-18:1) [cell envelope] | several | - | DRS2 [YAL026C] | -
phosphatidylethanolamine (1-16:1, 2-18:1) transport, mitochondrial membrane-ER membrane | phosphatidylethanolamine (1-16:1, 2-18:1) [mitochondrial membrane] <-> phosphatidylethanolamine (1-16:1, 2-18:1) [endoplasmic reticulum membrane] | several | - | - | -
phosphatidylethanolamine (1-16:1, 2-18:1) [endoplasmic reticulum membrane] SLIME rxn | phosphatidylethanolamine (1-16:1, 2-18:1) [endoplasmic reticulum membrane] -> 0.715992 phosphatidylethanolamine backbone [endoplasmic reticulum membrane] + 0.254413 C16:1 chain [cytoplasm] + 0.282467 C18:1 chain [cytoplasm] | several | - | - | -
phosphatidylethanolamine (1-16:1, 2-18:1) transport, ER membrane-lipid particle | phosphatidylethanolamine (1-16:1, 2-18:1) [endoplasmic reticulum membrane] <-> phosphatidylethanolamine (1-16:1, 2-18:1) [lipid particle] | several | - | - | -
phosphatidylethanolamine (1-16:1, 2-18:1) transport, Golgi membrane-ER membrane | phosphatidylethanolamine (1-16:1, 2-18:1) [Golgi membrane] <-> phosphatidylethanolamine (1-16:1, 2-18:1) [endoplasmic reticulum membrane] | several | - | DRS2 [YAL026C] | -
phosphatidylethanolamine (1-16:1, 2-18:1) transport, vacuolar membrane-ER membrane | phosphatidylethanolamine (1-16:1, 2-18:1) [vacuolar membrane] <-> phosphatidylethanolamine (1-16:1, 2-18:1) [endoplasmic reticulum membrane] | several | - | - | -
phosphatidylethanolamine (1-16:1, 2-18:1) transport, ER membrane-cell envelope | phosphatidylethanolamine (1-16:1, 2-18:1) [endoplasmic reticulum membrane] <-> phosphatidylethanolamine (1-16:1, 2-18:1) [cell envelope] | several | - | DRS2 [YAL026C] | -
phosphatidylethanolamine (1-18:0, 2-18:1) transport, mitochondrial membrane-ER membrane | phosphatidylethanolamine (1-18:0, 2-18:1) [mitochondrial membrane] <-> phosphatidylethanolamine (1-18:0, 2-18:1) [endoplasmic reticulum membrane] | several | - | - | -
phosphatidylethanolamine (1-18:0, 2-18:1) [endoplasmic reticulum membrane] SLIME rxn | phosphatidylethanolamine (1-18:0, 2-18:1) [endoplasmic reticulum membrane] -> 0.746062 phosphatidylethanolamine backbone [endoplasmic reticulum membrane] + 0.284483 C18:0 chain [cytoplasm] + 0.282467 C18:1 chain [cytoplasm] | several | - | - | -
phosphatidylethanolamine (1-18:0, 2-18:1) transport, ER membrane-lipid particle | phosphatidylethanolamine (1-18:0, 2-18:1) [endoplasmic reticulum membrane] <-> phosphatidylethanolamine (1-18:0, 2-18:1) [lipid particle] | several | - | - | -
phosphatidylethanolamine (1-18:0, 2-18:1) transport, Golgi membrane-ER membrane | phosphatidylethanolamine (1-18:0, 2-18:1) [Golgi membrane] <-> phosphatidylethanolamine (1-18:0, 2-18:1) [endoplasmic reticulum membrane] | several | - | DRS2 [YAL026C] | -
phosphatidylethanolamine (1-18:0, 2-18:1) transport, vacuolar membrane-ER membrane | phosphatidylethanolamine (1-18:0, 2-18:1) [vacuolar membrane] <-> phosphatidylethanolamine (1-18:0, 2-18:1) [endoplasmic reticulum membrane] | several | - | - | -
phosphatidylethanolamine (1-18:0, 2-18:1) transport, ER membrane-cell envelope | phosphatidylethanolamine (1-18:0, 2-18:1) [endoplasmic reticulum membrane] <-> phosphatidylethanolamine (1-18:0, 2-18:1) [cell envelope] | several | - | DRS2 [YAL026C] | -
phosphatidylethanolamine (1-18:1, 2-18:1) transport, mitochondrial membrane-ER membrane | phosphatidylethanolamine (1-18:1, 2-18:1) [mitochondrial membrane] <-> phosphatidylethanolamine (1-18:1, 2-18:1) [endoplasmic reticulum membrane] | several | - | - | -
phosphatidylethanolamine (1-18:1, 2-18:1) [endoplasmic reticulum membrane] SLIME rxn | phosphatidylethanolamine (1-18:1, 2-18:1) [endoplasmic reticulum membrane] -> 0.744046 phosphatidylethanolamine backbone [endoplasmic reticulum membrane] + 0.564934 C18:1 chain [cytoplasm] | several | - | - | -
phosphatidylethanolamine (1-18:1, 2-18:1) transport, ER membrane-lipid particle | phosphatidylethanolamine (1-18:1, 2-18:1) [endoplasmic reticulum membrane] <-> phosphatidylethanolamine (1-18:1, 2-18:1) [lipid particle] | several | - | - | -
phosphatidylethanolamine (1-18:1, 2-18:1) transport, Golgi membrane-ER membrane | phosphatidylethanolamine (1-18:1, 2-18:1) [Golgi membrane] <-> phosphatidylethanolamine (1-18:1, 2-18:1) [endoplasmic reticulum membrane] | several | - | DRS2 [YAL026C] | -
phosphatidylethanolamine (1-18:1, 2-18:1) transport, vacuolar membrane-ER membrane | phosphatidylethanolamine (1-18:1, 2-18:1) [vacuolar membrane] <-> phosphatidylethanolamine (1-18:1, 2-18:1) [endoplasmic reticulum membrane] | several | - | - | -
phosphatidylethanolamine (1-18:1, 2-18:1) transport, ER membrane-cell envelope | phosphatidylethanolamine (1-18:1, 2-18:1) [endoplasmic reticulum membrane] <-> phosphatidylethanolamine (1-18:1, 2-18:1) [cell envelope] | several | - | DRS2 [YAL026C] | -
phosphatidylcholine (1-16:0, 2-16:1) transport, ER membrane-mitochondrial membrane | phosphatidylcholine (1-16:0, 2-16:1) [endoplasmic reticulum membrane] <-> phosphatidylcholine (1-16:0, 2-16:1) [mitochondrial membrane] | several | - | - | -
phosphatidylcholine (1-16:1, 2-16:1) transport, ER membrane-mitochondrial membrane | phosphatidylcholine (1-16:1, 2-16:1) [endoplasmic reticulum membrane] <-> phosphatidylcholine (1-16:1, 2-16:1) [mitochondrial membrane] | several | - | - | -
phosphatidylcholine (1-18:0, 2-16:1) transport, ER membrane-mitochondrial membrane | phosphatidylcholine (1-18:0, 2-16:1) [endoplasmic reticulum membrane] <-> phosphatidylcholine (1-18:0, 2-16:1) [mitochondrial membrane] | several | - | - | -
phosphatidylcholine (1-18:1, 2-16:1) transport, ER membrane-mitochondrial membrane | phosphatidylcholine (1-18:1, 2-16:1) [endoplasmic reticulum membrane] <-> phosphatidylcholine (1-18:1, 2-16:1) [mitochondrial membrane] | several | - | - | -
phosphatidylcholine (1-16:0, 2-18:1) transport, ER membrane-mitochondrial membrane | phosphatidylcholine (1-16:0, 2-18:1) [endoplasmic reticulum membrane] <-> phosphatidylcholine (1-16:0, 2-18:1) [mitochondrial membrane] | several | - | - | -
phosphatidylcholine (1-16:1, 2-18:1) transport, ER membrane-mitochondrial membrane | phosphatidylcholine (1-16:1, 2-18:1) [endoplasmic reticulum membrane] <-> phosphatidylcholine (1-16:1, 2-18:1) [mitochondrial membrane] | several | - | - | -
phosphatidylcholine (1-18:0, 2-18:1) transport, ER membrane-mitochondrial membrane | phosphatidylcholine (1-18:0, 2-18:1) [endoplasmic reticulum membrane] <-> phosphatidylcholine (1-18:0, 2-18:1) [mitochondrial membrane] | several | - | - | -
phosphatidylcholine (1-18:1, 2-18:1) transport, ER membrane-mitochondrial membrane | phosphatidylcholine (1-18:1, 2-18:1) [endoplasmic reticulum membrane] <-> phosphatidylcholine (1-18:1, 2-18:1) [mitochondrial membrane] | several | - | - | -
phosphatidyl-L-serine (1-16:0, 2-16:1) transport, ER membrane-Golgi membrane | phosphatidyl-L-serine (1-16:0, 2-16:1) [endoplasmic reticulum membrane] <-> phosphatidyl-L-serine (1-16:0, 2-16:1) [Golgi membrane] | several | - | NEO1 [YIL048W] or DNF3 [YMR162C] | -
phosphatidyl-L-serine (1-16:1, 2-16:1) transport, ER membrane-Golgi membrane | phosphatidyl-L-serine (1-16:1, 2-16:1) [endoplasmic reticulum membrane] <-> phosphatidyl-L-serine (1-16:1, 2-16:1) [Golgi membrane] | several | - | NEO1 [YIL048W] or DNF3 [YMR162C] | -
phosphatidyl-L-serine (1-18:0, 2-16:1) transport, ER membrane-Golgi membrane | phosphatidyl-L-serine (1-18:0, 2-16:1) [endoplasmic reticulum membrane] <-> phosphatidyl-L-serine (1-18:0, 2-16:1) [Golgi membrane] | several | - | NEO1 [YIL048W] or DNF3 [YMR162C] | -
phosphatidyl-L-serine (1-18:1, 2-16:1) transport, ER membrane-Golgi membrane | phosphatidyl-L-serine (1-18:1, 2-16:1) [endoplasmic reticulum membrane] <-> phosphatidyl-L-serine (1-18:1, 2-16:1) [Golgi membrane] | several | - | NEO1 [YIL048W] or DNF3 [YMR162C] | -
phosphatidyl-L-serine (1-16:0, 2-18:1) transport, ER membrane-Golgi membrane | phosphatidyl-L-serine (1-16:0, 2-18:1) [endoplasmic reticulum membrane] <-> phosphatidyl-L-serine (1-16:0, 2-18:1) [Golgi membrane] | several | - | NEO1 [YIL048W] or DNF3 [YMR162C] | -
phosphatidyl-L-serine (1-16:1, 2-18:1) transport, ER membrane-Golgi membrane | phosphatidyl-L-serine (1-16:1, 2-18:1) [endoplasmic reticulum membrane] <-> phosphatidyl-L-serine (1-16:1, 2-18:1) [Golgi membrane] | several | - | NEO1 [YIL048W] or DNF3 [YMR162C] | -
phosphatidyl-L-serine (1-18:0, 2-18:1) transport, ER membrane-Golgi membrane | phosphatidyl-L-serine (1-18:0, 2-18:1) [endoplasmic reticulum membrane] <-> phosphatidyl-L-serine (1-18:0, 2-18:1) [Golgi membrane] | several | - | NEO1 [YIL048W] or DNF3 [YMR162C] | -
phosphatidyl-L-serine (1-18:1, 2-18:1) transport, ER membrane-Golgi membrane | phosphatidyl-L-serine (1-18:1, 2-18:1) [endoplasmic reticulum membrane] <-> phosphatidyl-L-serine (1-18:1, 2-18:1) [Golgi membrane] | several | - | NEO1 [YIL048W] or DNF3 [YMR162C] | -
phosphatidyl-L-serine (1-16:0, 2-16:1) transport, ER membrane-vacuolar membrane | phosphatidyl-L-serine (1-16:0, 2-16:1) [endoplasmic reticulum membrane] <-> phosphatidyl-L-serine (1-16:0, 2-16:1) [vacuolar membrane] | several | - | - | -

Subsystem: Transport